Terpenoid backbone biosynthesis in Salmonella enterica subsp enterica serovar Enteritidis str CDC 2010K 1811
Subsystem of AGORA2 Salmonella enterica subsp enterica serovar Enteritidis str CDC 2010K 1811, a genome-scale metabolic model of Salmonella enterica subsp enterica serovar Enteritidis str CDC 2010K 1811, version 2.01. It holds 15 reactions and 9 genes.

reaction | equation | compartment | EC | gene rule | PMID
DXPS: 1-deoxy-D-xylulose 5-phosphate synthase | Glyceraldehyde 3-phosphate + H+ + Pyruvate => CO2 + 1-deoxy-D-xylulose 5-phosphate | cytosol | 4.1.3.37 | 886722.3.1631.peg | -
DXPRIr: 1-deoxy-D-xylulose reductoisomerase, reversible | 1-deoxy-D-xylulose 5-phosphate + H+ + NADPH <=> 2-C-methyl-D-erythritol 4-phosphate + NADP+ | cytosol | 1.1.1.267 | SEEE1811_RS42910 | -
MEPCT: 2-C-methyl-D-erythritol 4-phosphate cytidylyltransferase | 2-C-methyl-D-erythritol 4-phosphate + CTP + H+ => 4-(cytidine 5-diphospho)-2-C-methyl-D-erythritol + Diphosphate | cytosol | 2.7.7.60 | SEEE1811_RS33275 | -
CDPMEK: 4-(cytidine 5-diphospho)-2-C-methyl-D-erythritol kinase | 4-(cytidine 5-diphospho)-2-C-methyl-D-erythritol + ATP => 2-phospho-4-(cytidine 5-diphospho)-2-C-methyl-D-erythritol + ADP + H+ | cytosol | 2.7.1.148 | SEEE1811_RS36960 | -
MECDPS: 2-C-methyl-D-erythritol 2,4-cyclodiphosphate synthase | 2-phospho-4-(cytidine 5-diphospho)-2-C-methyl-D-erythritol => 2-C-methyl-D-erythritol 2,4-cyclodiphosphate + CMP | cytosol | 4.6.1.12 | SEEE1811_RS33280 | -
MECDPDH2: 2C-methyl-D-erythritol 2,4 cyclodiphosphate dehydratase | 2-C-methyl-D-erythritol 2,4-cyclodiphosphate + NADH => 1-hydroxy-2-methyl-2-(E)-butenyl 4-diphosphate + H2O + NAD+ | cytosol | 1.17.7.1 | SEEE1811_RS28970 | -
DMPPS: 1-hydroxy-2-methyl-2-(E)-butenyl 4-diphosphate reductase (dmpp) | 1-hydroxy-2-methyl-2-(E)-butenyl 4-diphosphate + H+ + NADH => Dimethylallyl diphosphate + H2O + NAD+ | cytosol | 1.17.1.2 | SEEE1811_RS27035 | -
DMPPS2r: 4-hydroxy-3-methylbut-2-enyl diphosphate reductase (NADP), reversible | 1-hydroxy-2-methyl-2-(E)-butenyl 4-diphosphate + H+ + NADPH <=> Dimethylallyl diphosphate + H2O + NADP+ | cytosol | 1.17.1.2 | SEEE1811_RS27035 | -
IPDPS: 1-hydroxy-2-methyl-2-(E)-butenyl 4-diphosphate reductase (ipdp) | 1-hydroxy-2-methyl-2-(E)-butenyl 4-diphosphate + H+ + NADH => H2O + Isopentenyl diphosphate + NAD+ | cytosol | 1.17.1.2 | SEEE1811_RS27035 | -
GGTT: geranylgeranyltranstransferase | 2-trans,6-trans,10-trans-geranylgeranyl diphosphate(3-) + Isopentenyl diphosphate => all-trans-Pentaprenyl diphosphate + Diphosphate | cytosol | 2.5.1.81 | SEEE1811_RS40690 | -
PPTT: trans-pentaprenyltranstransferase | Isopentenyl diphosphate + all-trans-Pentaprenyl diphosphate => all-trans-Hexaprenyl diphosphate + Diphosphate | cytosol | 2.5.1.90 | SEEE1811_RS40690 | -
HEXTT: trans-hexaprenyltranstransferase | all-trans-Hexaprenyl diphosphate + Isopentenyl diphosphate => all-trans-Heptaprenyl diphosphate + Diphosphate | cytosol | 2.5.1.30 | SEEE1811_RS40690 | -
HETT: all-trans-Heptaprenyltransferase | all-trans-Heptaprenyl diphosphate + Isopentenyl diphosphate => all-trans-Octaprenyl diphosphate + Diphosphate | cytosol | 2.5.1.90 | SEEE1811_RS40690 | -
IPDPS2: isopentenyl-diphosphateNAD(P)+ oxidoreductase | 1-hydroxy-2-methyl-2-(E)-butenyl 4-diphosphate + H+ + NADPH => H2O + Isopentenyl diphosphate + NADP+ | cytosol | 1.17.1.2 | SEEE1811_RS27035 | -
SDPNPT: solanesyl-diphosphate:4-hydroxybenzoate nonaprenyltransferase | 4-hydroxybenzoate + all-trans-Nonaprenyl diphosphate; solanesyl diphosphate <=> Nonaprenyl-4-hydroxybenzoate + Diphosphate | cytosol | - | SEEE1811_RS29540 | -